One subsystem of Klebsiella_pneumoniae_subsp._pneumoniae_HS11286_Metacyc (JunGeng/Microbiota-D3), a genome-scale metabolic model of Klebsiella pneumoniae subsp. pneumoniae HS11286: 8 reactions and 15 genes.

reaction | equation | compartment | EC | gene rule | PMID
6-phosphofructokinase;6-phosphofructose kinase | ATP + beta-D-fructofuranose 6-phosphate => ADP + beta-D-fructose 1,6-bisphosphate + H+ | system | 2.7.1.11 | KPHS_00440 [YP_005224344.1] or KPHS_00750 [YP_005224375.1] or KPHS_31750 [YP_005227475.1] | -
fructose-bisphosphate aldolase;fructose-1,6-bisphosphate aldolase;D-fructose-1,6-bisphosphate D-glyceraldehyde-3-phosphate-lyase (glycerone-phosphate-forming);fructose bisphosphate aldolase;D-fructose 1,6-bisphosphate aldolase | beta-D-fructose 1,6-bisphosphate <=> glycerone phosphate + D-glyceraldehyde 3-phosphate | system | 4.1.2.13 | KPHS_09930 [YP_005225293.1] or KPHS_36090 [YP_005227909.1] or KPHS_44200 [YP_005228720.1] | -
triose phosphate isomerase;D-glyceraldehyde-3-phosphate aldose-ketose-isomerase;triosephosphate isomerase;triose-phosphate isomerase | D-glyceraldehyde 3-phosphate <=> glycerone phosphate | system | 5.3.1.1 | KPHS_51710 [YP_005229471.1] | -
glyceraldehyde-3-phosphate dehydrogenase;NAD-dependent glyceraldehyde-3-phosphate dehydrogenase;NAD+-dependent glyceraldehyde-3-phosphate dehydrogenase;glyceraldehyde 3-phosphate dehydrogenase | D-glyceraldehyde 3-phosphate + NAD+ + phosphate <=> 3-phospho-D-glyceroyl-phosphate + NADH + H+ | system | 1.2.1.12 | KPHS_20800 [YP_005226380.1] or KPHS_24060 [YP_005226706.1] or KPHS_26520 [YP_005226952.1] | -
phosphoglycerate kinase;3-phosphoglycerate kinase | ATP + 3-phospho-D-glycerate <=> ADP + 3-phospho-D-glyceroyl-phosphate | system | 2.7.2.3 | KPHS_44210 [YP_005228721.1] | -
2,3-bisphosphoglycerate-independent phosphoglycerate mutase;2,3-bisphosphoglycerate-dependent phosphoglycerate mutase;cofactor-independent phosphoglycerate mutase | 2-phospho-D-glycerate <=> 3-phospho-D-glycerate | system | 5.4.2.12 | KPHS_51160 [YP_005229416.1] | -
enolase;phosphoglycerate enolase;phosphopyruvate hydratase | 2-phospho-D-glycerate <=> phosphoenolpyruvate + H2O | system | 4.2.1.11 | KPHS_42000 [YP_005228500.1] | -
pyruvate kinase | ADP + phosphoenolpyruvate + H+ => ATP + pyruvate | system | 2.7.1.40 | KPHS_31180 [YP_005227418.1] or KPHS_33900 [YP_005227690.1] | -

Subsystem: glycolysis IV (plant cytosol)